GCA_030296915.1 (dienerlab/2026_strain_course): 6-hydroxymethyl-dihydropterin diphosphate biosynthesis I
Organism: an organism or community that the file does not name
10 reactions and 2 genes.

- H2O + GTP => 2 H+ + Formate + 7,8-Dihydroneopterin 3'-triphosphate in the cytosol. GTP 7,8-8,9-dihydrolase (EC 3.5.4.16), encoded by AP028031_1_1014.
- H2O + Formamidopyrimidine nucleoside triphosphate <=> H+ + Formate + 2,5-Diaminopyrimidine nucleoside triphosphate in the cytosol. formamidopyrimidine nucleoside triphosphate amidohydrolase (EC 3.5.4.16), encoded by AP028031_1_1014.
- 2,5-Diaminopyrimidine nucleoside triphosphate <=> 2,5-Diamino-6-(5'-triphosphoryl-3',4'-trihydroxy-2'-oxopentyl)- amino-4-oxopyrimidine in the cytosol. 2,5-Diaminopyrimidine nucleoside triphosphate mutase (EC 3.5.4.16), encoded by AP028031_1_1014.
- 2,5-Diamino-6-(5'-triphosphoryl-3',4'-trihydroxy-2'-oxopentyl)- amino-4-oxopyrimidine => H2O + 7,8-Dihydroneopterin 3'-triphosphate in the cytosol. 2-Amino-4-hydroxy-6-(erythro-1,2,3-trihydroxypropyl) dihydropteridine triphosphate hydrolase (EC 3.5.4.16), encoded by AP028031_1_1014.
- H2O + 7,8-Dihydroneopterin 3'-triphosphate => PPi + H+ + Dihydroneopterin phosphate in the cytosol. Dihydroneopterin triphosphate pyrophosphatase (EC 3.6.1.67), no gene assigned.
- Phosphate + Dihydroneopterin <=> H2O + Dihydroneopterin phosphate in the cytosol. Dihydroneopterin monophosphate dephosphorylase (EC 3.6.1.-), no gene assigned.
- H2O + GTP => H+ + Formamidopyrimidine nucleoside triphosphate in the cytosol. GTP 8,9-hydrolase (EC 3.5.4.16), encoded by AP028031_1_1014.
- Dihydroneopterin => Glycolaldehyde + 6-hydroxymethyl dihydropterin in the cytosol. 2-amino-4-hydroxy-6-(D-erythro-1,2,3-trihydroxypropyl)-7,8-dihydropteridine glycolaldehyde-lyase (EC 4.1.2.25), encoded by AP028031_1_1675.
- ATP + 6-hydroxymethyl dihydropterin => H+ + AMP + 2-Amino-4-hydroxy-6-hydroxymethyl-7-8-dihydropteridinediphosphate in the cytosol. ATP:2-amino-4-hydroxy-6-hydroxymethyl-7,8-dihydropteridine 6'-pyrophosphotransferase (EC 2.7.6.3), encoded by AP028031_1_1675.
- ATP + 2-amino-6-[1-hydroxyethyl]-7-methyl-7,8-dihydropterin => 2 H+ + AMP + [1-(2-amino-7-methyl-4-oxo-7,8-dihydro-3H-pteridin-6-yl)]ethyl diphosphate in the cytosol. 2-amino-4-hydroxy-6-hydroxymethyldihydropteridine diphosphokinase (EC 2.7.6.3), encoded by AP028031_1_1675.